One subsystem of Path2Models BMID000000141855, a genome-scale metabolic model of Streptococcus thermophilus (strain ATCC BAA-250 / LMG 18311): 1 reaction and 6 genes.
The model assigns no subsystems; reactions are grouped by the KEGG pathway of their KEGG reaction, so a group may be only a fragment of its pathway. Arrows are two-way because the pipeline did not curate directions.

- 2 H(+) + urea + H2O ⇌ CO(2) + 2 NH4(+) in the intracellular. Urea amidohydrolase (EC 3.5.1.5), encoded by stu0281 or stu0282 or stu0283 or MetaCyc_GI6K_329_MONOMER or MetaCyc_GI6K_330_MONOMER or MetaCyc_GI6K_331_MONOMER.

Subsystem: Atrazine degradation